Lipopolysaccharide biosynthesis in Eubacterium siraeum 70/3
Subsystem of Path2Models BMID000000142349, a genome-scale metabolic model of Eubacterium siraeum 70/3. It holds 1 reaction and 1 gene.
The model assigns no subsystems; reactions are grouped by the KEGG pathway of their KEGG reaction, so a group may be only a fragment of its pathway. Arrows are two-way because the pipeline did not curate directions.

1. CTP:3-deoxy-D-manno-octulosonate cytidylyltransferase (MNXR3174_i), EC 2.7.7.38
   H(+) + diphosphate(3-) + CMP-3-deoxy-D-manno-octulosonate <-> CTP(3-) + 3-deoxy-D-manno-octulosonate  (intracellular)
   Genes: EUS_17020